Lactobacillus plantarum FMNP01 (Tjmoutinho/Lactobacillus): Terpenoid backbone biosynthesis
Organism: Lactiplantibacillus plantarum
9 reactions and 13 genes.
The model file names no subsystems; reactions are grouped by the subsystem or pathway that their identifiers have in BiGG, VMH, KEGG or MetaCyc, so a group may be only a fragment of its pathway.

reaction | equation | compartment | EC | gene rule | PMID
ATP:(R)-mevalonate 5-phosphotransferase | ATP + Mevalonic acid <=> ADP + H+ + 5-phosphomevalonate | cytosol | 2.7.1.36 | 1590__SBML_DOTJSBML_DOT__peg_._1919 or (1590__SBML_DOTJSBML_DOT__peg_._101 or 1590__SBML_DOTJSBML_DOT__peg_._307 or 1590__SBML_DOTJSBML_DOT__peg_._623) | -
ATP:(R)-5-phosphomevalonate phosphotransferase | ATP + H+ + 5-phosphomevalonate <=> ADP + 5-diphosphomevalonate | cytosol | 2.7.4.2 | 1590__SBML_DOTJSBML_DOT__peg_._1921 | -
ATP:(R)-5-diphosphomevalonate carboxy-lyase (adding ATP; isopentenyl-diphosphate-forming) | ATP + 5-diphosphomevalonate => ADP + Phosphate + CO2 + Isopentenyldiphosphate | cytosol | 4.1.1.33 | 1590__SBML_DOTJSBML_DOT__peg_._1920 | -
trans,trans-Farnesyl-diphosphate:isopentenyl-diphosphate farnesyltranstransferase | Isopentenyldiphosphate + Farnesyldiphosphate => PPi + H+ + Geranylgeranyl diphosphate | cytosol | 2.5.1.29 | (1590__SBML_DOTJSBML_DOT__peg_._2416 or 1590__SBML_DOTJSBML_DOT__peg_._2474) or 1590__SBML_DOTJSBML_DOT__peg_._2473 | -
Isopentenyl-diphosphate delta3-delta2-isomerase | Isopentenyldiphosphate <=> DMAPP | cytosol | 5.3.3.2 | 1590__SBML_DOTJSBML_DOT__peg_._1922 | -
Dimethylallyl-diphosphate:isopentenyl-diphosphate | Isopentenyldiphosphate + DMAPP => PPi + H+ + Geranyldiphosphate | cytosol | 2.5.1.1 | 1590__SBML_DOTJSBML_DOT__peg_._2039 | -
Geranyl-diphosphate:isopentenyl-diphosphate geranyltrans-transferase | Isopentenyldiphosphate + Geranyldiphosphate => PPi + H+ + Farnesyldiphosphate | cytosol | 2.5.1.10 | 1590__SBML_DOTJSBML_DOT__peg_._2039 or 1590__SBML_DOTJSBML_DOT__peg_._2039 | -
Undecaprenyl diphosphate synthase | 8 Isopentenyldiphosphate + Farnesyldiphosphate <=> 8 PPi + 8 H+ + Bactoprenyl diphosphate | cytosol | 2.5.1.31 | 1590__SBML_DOTJSBML_DOT__peg_._1667 | -
(R)-Mevalonate:NAD+ oxidoreductase (CoA-acetylating) | 2 NAD + CoA + Mevalonic acid <=> 2 NADH + 2 H+ + HMG-CoA | cytosol | 1.1.1.88 | 1590__SBML_DOTJSBML_DOT__peg_._2965 | -

Genes: 1590__SBML_DOTJSBML_DOT__peg_._2416, 1590__SBML_DOTJSBML_DOT__peg_._2474, 1590__SBML_DOTJSBML_DOT__peg_._2473, 1590__SBML_DOTJSBML_DOT__peg_._1922, 1590__SBML_DOTJSBML_DOT__peg_._1920, 1590__SBML_DOTJSBML_DOT__peg_._1919, 1590__SBML_DOTJSBML_DOT__peg_._101, 1590__SBML_DOTJSBML_DOT__peg_._307, 1590__SBML_DOTJSBML_DOT__peg_._623, 1590__SBML_DOTJSBML_DOT__peg_._2965, 1590__SBML_DOTJSBML_DOT__peg_._2039, 1590__SBML_DOTJSBML_DOT__peg_._1921, 1590__SBML_DOTJSBML_DOT__peg_._1667